Porphyrin and chlorophyll metabolism in Saccharomyces cerevisiae S288C
Subsystem of The Consensus Genome-Scale Metabolic Model of Yeast (SystemsBioinformatics/pub-data), a genome-scale metabolic model of Saccharomyces cerevisiae S288C. It holds 14 reactions and 13 genes.

- H+ + L-glycine + succinyl-CoA -> 5-aminolevulinate + carbon dioxide + coenzyme A in the mitochondrion. 5-aminolevulinate synthase (EC 2.3.1.37), encoded by HEM1 [YDR232W]. KEGG R00830; MetaNetX MNXR95695.
- ATP + L-glutamate + tRNA(Glu) -> AMP + diphosphate + Glu-tRNA(Glu) in the cytoplasm. glutamyl-tRNA synthetase (EC 6.1.1.17), encoded by GUS1 [YGL245W]. KEGG R05578; MetaNetX MNXR100295.
- ATP + L-glutamate + tRNA(Glu) -> AMP + diphosphate + Glu-tRNA(Glu) in the mitochondrion. glutamyl-tRNA synthetase (EC 6.1.1.17), encoded by MSE1 [YOL033W]. KEGG R05578; MetaNetX MNXR100295.
- 2 5-aminolevulinate -> H+ + 2 H2O + porphobilinogen in the cytoplasm. porphobilinogen synthase (EC 4.2.1.24), encoded by HEM2 [YGL040C]. KEGG R00036; MetaNetX MNXR103095.
- H2O + 4 porphobilinogen -> 4 ammonium + preuroporphyrinogen in the cytoplasm. hydroxymethylbilane synthase (EC 2.5.1.61), encoded by HEM3 [YDL205C]. KEGG R00084; MetaNetX MNXR100658.
- preuroporphyrinogen -> H2O + uroporphyrinogen III in the cytoplasm. uroporphyrinogen-III synthase (EC 4.2.1.75), encoded by HEM4 [YOR278W]. KEGG R03165; MetaNetX MNXR105139.
- 4 H+ + uroporphyrinogen III -> 4 carbon dioxide + coproporphyrinogen III in the cytoplasm. uroporphyrinogen decarboxylase (uroporphyrinogen III) (EC 4.1.1.37), encoded by HEM12 [YDR047W]. KEGG R03197; MetaNetX MNXR105140.
- coproporphyrinogen III + 2 H+ + oxygen -> 2 carbon dioxide + 2 H2O + protoporphyrinogen in the cytoplasm. coproporphyrinogen oxidase (O2 required) (EC 1.3.3.3), encoded by HEM13 [YDR044W]. KEGG R03220; MetaNetX MNXR96880.
- 2 S-adenosyl-L-methionine + uroporphyrinogen III -> H+ + precorrin-2 + 2 S-adenosyl-L-homocysteine in the cytoplasm. uroporphyrinogen methyltransferase (EC 2.1.1.107), encoded by MET1 [YKR069W]. KEGG R03194; MetaNetX MNXR105137.
- NAD + precorrin-2 -> 2 H+ + NADH + sirohydrochlorin in the cytoplasm. sirohydrochlorin dehydrogenase (EC 1.3.1.76, 4.99.1.4), encoded by MET8 [YBR213W]. KEGG R03947; MetaNetX MNXR104373. NOTES: model.S(601,765) curated (PR #222)
- iron(2+) + sirohydrochlorin -> 2 H+ + siroheme in the cytoplasm. sirohydrochlorin ferrochetalase (EC 1.3.1.76, 4.99.1.4), encoded by MET8 [YBR213W]. KEGG R02864; MetaNetX MNXR104375. NOTES: model.S(601,766) curated (PR #222)
- 3 oxygen + 2 protoporphyrinogen -> 6 H2O + 2 protoporphyrin in the mitochondrion. protoporphyrinogen oxidase (EC 1.3.3.4), encoded by HEM14 [YER014W]. KEGG R03222; MetaNetX MNXR103132.
- iron(2+) + protoporphyrin -> ferroheme b + 2 H+ in the mitochondrion. ferrochelatase (EC 4.99.1.1), encoded by HEM15 [YOR176W]. KEGG R00310; MetaNetX MNXR99471.
- farnesyl diphosphate + ferroheme b + H2O -> diphosphate + heme o in the mitochondrion. Heme O synthase (EC 2.5.1.-), encoded by COX10 [YPL172C]. KEGG R07411; MetaNetX MNXR100596.